Andres (Talon-Jost/SynCom): 4-hydroxybenzoate biosynthesis III (plants)
Organism: an organism or community that the file does not name
39 reactions and 5 genes.

- CoA + 3-Oxoadipyl-CoA => Acetyl-CoA + Succinyl-CoA in the cytosol. Succinyl-CoA:acetyl-CoA C-acyltransferase (EC 2.3.1.16), encoded by gnl_DSMZ_unitig_0_quiver_consensus_3199167_3200423.
- Acetyl-CoA + Propionyl-CoA <=> CoA + 2-Methylacetoacetyl-CoA in the cytosol. acetyl-CoA:propanoyl-CoA 2-C-acetyltransferase (EC 2.3.1.16), encoded by gnl_DSMZ_unitig_0_quiver_consensus_3199167_3200423.
- Acetyl-CoA + Butyryl-CoA <=> CoA + 3-Oxohexanoyl-CoA in the cytosol. butanoyl-CoA:acetyl-CoA C-butanoyltransferase (EC 2.3.1.16), encoded by gnl_DSMZ_unitig_0_quiver_consensus_3199167_3200423.
- NAD + (S)-Hydroxyhexanoyl-CoA <=> H+ + NADH + 3-Oxohexanoyl-CoA in the cytosol. (S)-Hydroxyhexanoyl-CoA:NAD+ oxidoreductase (EC 1.1.1.35), encoded by gnl_DSMZ_unitig_0_quiver_consensus_2001733_2003865 or gnl_DSMZ_unitig_0_quiver_consensus_2122759_2124903.
- Acetyl-CoA + Octanoyl-CoA <=> CoA + 3-Oxodecanoyl-CoA in the cytosol. Octanoyl-CoA:acetyl-CoA C-acyltransferase (EC 2.3.1.16), encoded by gnl_DSMZ_unitig_0_quiver_consensus_3199167_3200423.
- NAD + (S)-Hydroxydecanoyl-CoA <=> H+ + NADH + 3-Oxodecanoyl-CoA in the cytosol. (S)-Hydroxydecanoyl-CoA:NAD+ oxidoreductase (EC 1.1.1.35), encoded by gnl_DSMZ_unitig_0_quiver_consensus_2001733_2003865 or gnl_DSMZ_unitig_0_quiver_consensus_2122759_2124903.
- Acetyl-CoA + Myristoyl-CoA <=> CoA + 3-Oxopalmitoyl-CoA in the cytosol. myristoyl-CoA:acetylCoA C-myristoyltransferase (EC 2.3.1.16), encoded by gnl_DSMZ_unitig_0_quiver_consensus_3199167_3200423.
- NAD + (S)-3-Hydroxyhexadecanoyl-CoA <=> H+ + NADH + 3-Oxopalmitoyl-CoA in the cytosol. (S)-3-Hydroxyhexadecanoyl-CoA:NAD+ oxidoreductase (EC 1.1.1.35), encoded by gnl_DSMZ_unitig_0_quiver_consensus_2001733_2003865 or gnl_DSMZ_unitig_0_quiver_consensus_2122759_2124903.
- Acetyl-CoA + Decanoyl-CoA <=> CoA + 3-Oxododecanoyl-CoA in the cytosol. Decanoyl-CoA:acetyl-CoA C-acyltransferase (EC 2.3.1.16), encoded by gnl_DSMZ_unitig_0_quiver_consensus_3199167_3200423.
- NAD + (S)-3-Hydroxydodecanoyl-CoA <=> H+ + NADH + 3-Oxododecanoyl-CoA in the cytosol. (S)-3-Hydroxydodecanoyl-CoA:NAD+ oxidoreductase (EC 1.1.1.35), encoded by gnl_DSMZ_unitig_0_quiver_consensus_2001733_2003865 or gnl_DSMZ_unitig_0_quiver_consensus_2122759_2124903.
- Acetyl-CoA + Hexanoyl-CoA <=> CoA + 3-Oxooctanoyl-CoA in the cytosol. Hexanoyl-CoA:acetyl-CoA C-acyltransferase (EC 2.3.1.16), encoded by gnl_DSMZ_unitig_0_quiver_consensus_3199167_3200423.
- NAD + (S)-Hydroxyoctanoyl-CoA <=> H+ + NADH + 3-Oxooctanoyl-CoA in the cytosol. (S)-Hydroxyoctanoyl-CoA:NAD+ oxidoreductase (EC 1.1.1.35), encoded by gnl_DSMZ_unitig_0_quiver_consensus_2001733_2003865 or gnl_DSMZ_unitig_0_quiver_consensus_2122759_2124903.
- CoA + Benzoyl acetyl-CoA <=> H+ + Acetyl-CoA + Benzoyl-CoA in the cytosol. rxn03796 (EC 2.3.1.16), encoded by gnl_DSMZ_unitig_0_quiver_consensus_3199167_3200423.
- Acetyl-CoA + Acyl-CoA <=> CoA + 3-Oxoacyl-CoA in the cytosol. Acyl-CoA:acetyl-CoA C-acyltransferase (EC 2.3.1.16), encoded by gnl_DSMZ_unitig_0_quiver_consensus_3199167_3200423.
- NAD + (S)-3-Hydroxyacyl-CoA <=> H+ + NADH + 3-Oxoacyl-CoA in the cytosol. (3S)-3-Hydroxyacyl-CoA:NAD+ oxidoreductase (EC 1.1.1.35), encoded by gnl_DSMZ_unitig_0_quiver_consensus_2001733_2003865 or gnl_DSMZ_unitig_0_quiver_consensus_2122759_2124903.
- Acetyl-CoA + Lauroyl-CoA <=> CoA + 3-Oxotetradecanoyl-CoA in the cytosol. Lauroyl-CoA:acetyl-CoA C-acyltransferase (EC 2.3.1.16), encoded by gnl_DSMZ_unitig_0_quiver_consensus_3199167_3200423.
- H+ + NADH + 3-Oxotetradecanoyl-CoA => NAD + (S)-3-Hydroxytetradecanoyl-CoA in the cytosol. (S)-3-Hydroxytetradecanoyl-CoA:NAD+ oxidoreductase (EC 1.1.1.35), encoded by gnl_DSMZ_unitig_0_quiver_consensus_2001733_2003865 or gnl_DSMZ_unitig_0_quiver_consensus_2122759_2124903.
- Acetyl-CoA + OPC6-CoA <=> CoA + 3-Oxo-OPC8-CoA in the cytosol. rxn07681 (EC 2.3.1.16), encoded by gnl_DSMZ_unitig_0_quiver_consensus_3199167_3200423.
- NAD + 3-Hydroxy-OPC8-CoA <=> H+ + NADH + 3-Oxo-OPC8-CoA in the cytosol. rxn07680 (EC 1.1.1.35), encoded by gnl_DSMZ_unitig_0_quiver_consensus_2001733_2003865 or gnl_DSMZ_unitig_0_quiver_consensus_2122759_2124903.
- Acetyl-CoA + OPC4-CoA <=> CoA + 3-Oxo-OPC6-CoA in the cytosol. rxn07685 (EC 2.3.1.16), encoded by gnl_DSMZ_unitig_0_quiver_consensus_3199167_3200423.
- NAD + 3-Hydroxy-OPC6-CoA <=> H+ + NADH + 3-Oxo-OPC6-CoA in the cytosol. rxn07684 (EC 1.1.1.35), encoded by gnl_DSMZ_unitig_0_quiver_consensus_2001733_2003865 or gnl_DSMZ_unitig_0_quiver_consensus_2122759_2124903.
- Acetyl-CoA + (+)-7-Isojasmonic acid CoA <=> CoA + 3-Oxo-OPC4-CoA in the cytosol. rxn07689 (EC 2.3.1.16), encoded by gnl_DSMZ_unitig_0_quiver_consensus_3199167_3200423.
- NAD + 3-Hydroxy-OPC4-CoA <=> H+ + NADH + 3-Oxo-OPC4-CoA in the cytosol. rxn07688 (EC 1.1.1.35), encoded by gnl_DSMZ_unitig_0_quiver_consensus_2001733_2003865 or gnl_DSMZ_unitig_0_quiver_consensus_2122759_2124903.
- Acetyl-CoA + (4Z,7Z,10Z,13Z,16Z,19Z)-Docosahexaenoyl-CoA <=> CoA + (6Z,9Z,12Z,15Z,18Z,21Z)-3-Oxotetracosahexa-6,9,12,15,18,21-enoyl-CoA in the cytosol. rxn07727 (EC 2.3.1.16), encoded by gnl_DSMZ_unitig_0_quiver_consensus_3199167_3200423.
- Acetyl-CoA + (4Z,7Z,10Z,13Z,16Z)-Docosapentaenoyl-CoA <=> CoA + (6Z,9Z,12Z,15Z,18Z)-3-Oxotetracosapenta-6,9,12,15,18-enoyl-CoA in the cytosol. rxn07743 (EC 2.3.1.16), encoded by gnl_DSMZ_unitig_0_quiver_consensus_3199167_3200423.
- CoA + 7-Methyl-3-oxo-6-octenoyl-CoA <=> Acetyl-CoA + 5-Methylhex-4-enoyl-CoA in the cytosol. 7-methyl-3-oxo-6-octenoyl-CoA:acetyl-CoA C-acyltransferase (EC 2.3.1.16), encoded by gnl_DSMZ_unitig_0_quiver_consensus_3199167_3200423.
- CoA + 5-Methyl-3-oxo-4-hexenoyl-CoA <=> H+ + Acetyl-CoA + Dimethylacryloyl-CoA in the cytosol. 3-methylcrotonyl-CoA:acetyl-CoA C-acyltransferase (EC 2.3.1.16), encoded by gnl_DSMZ_unitig_0_quiver_consensus_3199167_3200423.
- NAD + (S)-3-Hydroxybutyryl-CoA <=> H+ + NADH + Acetoacetyl-CoA in the cytosol. (S)-3-Hydroxybutanoyl-CoA:NAD+ oxidoreductase (EC 1.1.1.35), encoded by gnl_DSMZ_unitig_0_quiver_consensus_2001733_2003865 or gnl_DSMZ_unitig_0_quiver_consensus_2122759_2124903.
- ATP + CoA + Ferulate => PPi + H+ + AMP + Feruloyl-CoA in the cytosol. Ferulate:CoA ligase (AMP-forming) (EC 6.2.1.34), encoded by gnl_DSMZ_unitig_0_quiver_consensus_2866442_2868511.
- NAD + 3alpha,7alpha,24-Trihydroxy-5beta-cholestanoyl-CoA <=> H+ + NADH + 3alpha,7alpha-Dihydroxy-5beta-24-oxocholestanoyl-CoA in the cytosol. 3alpha,7alpha,24-trihydroxy-5beta-cholestanoyl-CoA:NAD+ oxidoreductase (EC 1.1.1.35), encoded by gnl_DSMZ_unitig_0_quiver_consensus_2001733_2003865 or gnl_DSMZ_unitig_0_quiver_consensus_2122759_2124903.
- CoA + 3alpha,7alpha-Dihydroxy-5beta-24-oxocholestanoyl-CoA => Propionyl-CoA + Chenodeoxyglycocholoyl-CoA in the cytosol. acetyl-CoA C-acyltransferase, putative / 3-ketoacyl-CoA thiolase, putative (EC 2.3.1.16), encoded by gnl_DSMZ_unitig_0_quiver_consensus_3199167_3200423.
- NAD + 3alpha,7alpha,12alpha,24-Tetrahydroxy-5beta-cholestanoyl-CoA <=> H+ + NADH + 3alpha,7alpha,12alpha-Trihydroxy-5beta-24-oxocholestanoyl-CoA in the cytosol. 3alpha,7alpha,12alpha,24-tetrahydroxy-5beta-cholestanoyl-CoA:NAD+ oxidoreductase (EC 1.1.1.35), encoded by gnl_DSMZ_unitig_0_quiver_consensus_2001733_2003865 or gnl_DSMZ_unitig_0_quiver_consensus_2122759_2124903.
- NAD + (24R,25R)-3alpha,7alpha,12alpha,24-Tetrahydroxy-5beta-cholestan-26- oyl-CoA <=> H+ + NADH + 3alpha,7alpha,12alpha-Trihydroxy-5beta-24-oxocholestanoyl-CoA in the cytosol. 3alpha,7alpha,12alpha,24-tetrahydroxy-5beta-cholestanoyl-CoA:NAD+ oxidoreductase (EC 1.1.1.35), encoded by gnl_DSMZ_unitig_0_quiver_consensus_2001733_2003865 or gnl_DSMZ_unitig_0_quiver_consensus_2122759_2124903.
- NAD + (Hydroxymethylphenyl)succinyl-CoA <=> H+ + NADH + Benzoylsuccinyl-CoA in the cytosol. (3S)-3-Hydroxyacyl-CoA:NAD+ oxidoreductase (EC 1.1.1.35), encoded by gnl_DSMZ_unitig_0_quiver_consensus_2001733_2003865 or gnl_DSMZ_unitig_0_quiver_consensus_2122759_2124903.
- H+ + NADH + 3-Oxoadipyl-CoA => NAD + (3S)-3-Hydroxyadipyl-CoA in the cytosol. (S)-3-hydroxyacyl-CoA:NAD+ oxidoreductase (EC 1.1.1.35), encoded by gnl_DSMZ_unitig_0_quiver_consensus_2001733_2003865 or gnl_DSMZ_unitig_0_quiver_consensus_2122759_2124903.
- NAD + 3-Hydroxy-5-methylhex-4-enoyl-CoA <=> H+ + NADH + 5-Methyl-3-oxo-4-hexenoyl-CoA in the cytosol. 3-hydroxy-5-methylhex-4-enoyl-CoA:NAD+ oxidoreductase (EC 1.1.1.35), encoded by gnl_DSMZ_unitig_0_quiver_consensus_2001733_2003865 or gnl_DSMZ_unitig_0_quiver_consensus_2122759_2124903.
- NAD + (S)-3-Hydroxyoctadecanoyl-CoA => H+ + NADH + 3-Oxostearoyl-CoA in the cytosol. 3-hydroxyacyl-CoA dehydrogenase (3-oxooctadecanoyl-CoA) (EC 1.1.1.35), encoded by gnl_DSMZ_unitig_0_quiver_consensus_2001733_2003865 or gnl_DSMZ_unitig_0_quiver_consensus_2122759_2124903.
- CoA + 3-Oxostearoyl-CoA => H+ + Acetyl-CoA + Palmitoyl-CoA in the cytosol. 3-ketoacyl-CoA thiolase (EC 2.3.1.16), encoded by gnl_DSMZ_unitig_0_quiver_consensus_3199167_3200423.
- NAD + (2R)-3-hydroxy-2-methylpropanoate <=> H+ + NADH + (2S)-2-methyl-3-oxopropanoate in the cytosol. 3-Hydroxy-2-methylpropanoate:NAD+ oxidoreductase (EC 1.1.1.35), encoded by gnl_DSMZ_unitig_0_quiver_consensus_2001733_2003865 or gnl_DSMZ_unitig_0_quiver_consensus_2122759_2124903 or gnl_DSMZ_unitig_0_quiver_consensus_841034_841906.

Genes: gnl_DSMZ_unitig_0_quiver_consensus_3199167_3200423, gnl_DSMZ_unitig_0_quiver_consensus_2001733_2003865, gnl_DSMZ_unitig_0_quiver_consensus_2122759_2124903, gnl_DSMZ_unitig_0_quiver_consensus_2866442_2868511, gnl_DSMZ_unitig_0_quiver_consensus_841034_841906